Beta-alanine metabolism in Bacillus atrophaeus Detrick 2
Subsystem of AGORA2 Bacillus atrophaeus Detrick 2, a genome-scale metabolic model of Bacillus atrophaeus Detrick 2, version 2.01. It holds 9 reactions and 21 genes.

reaction | equation | compartment | EC | gene rule | PMID
3-Hydroxyisobutyryl-Coenzyme A Hydrolase | 3-hydroxypropanoyl-CoA(4-) + H2O → 3-hydroxypropionate + CoA + H+ | cytosol | 3.1.2.4 | BATRDET2_RS05975 or WP_003327702.1 or BATRDET2_RS05970 | -
Aminobutyraldehyde Dehydrogenase | 4-Aminobutanal + H2O + NAD+ → 4-Aminobutanoate + 2 H+ + NADH | cytosol | 1.2.1.-, 1.2.1.19, 1.2.1.3 | (WP_003328354.1 or WP_003326192.1 or BATRDET2_RS00945 or BATRDET2_RS19740 or WP_003326441.1 or BATRDET2_RS18525 or WP_003327962.1 or BATRDET2_RS07655) or (BATRDET2_RS15450 or WP_003328886.1) | -
4-Aminobutyraldehyde:nad[c]+ oxidoreductase | 4-Aminobutanal + H2O + NADP+ ⇌ 4-Aminobutanoate + 2 H+ + NADPH | cytosol | 1.2.1.3 | BATRDET2_RS07655 or WP_003327962.1 or WP_003326441.1 or BATRDET2_RS18525 or BATRDET2_RS19740 or BATRDET2_RS00945 or WP_003326192.1 or WP_003328354.1 | -
Aspartate 1-Decarboxylase | L-aspartate + H+ → beta-alanine + CO2 | cytosol | 4.1.1.11, 4.1.1.15 | 720557.3.2021.peg | -
B-alanine-pyruvate aminotransferase | beta-alanine + Pyruvate ⇌ L-alanine + 3-oxopropanoate | cytosol | 2.6.1.18 | WP_003327785.1 | -
N-(D-1-carboxyethyl)-beta-alanine:NAD+ oxidoreductase(beta-alanine-forming) | beta-Alanopine + H2O + NAD+ ⇌ beta-alanine + H+ + NADH + Pyruvate | cytosol | - | WP_003325705.1 or BATRDET2_RS00560 | -
N-Acetyl-beta-alanine amidohydrolase | H2O + N-Acetyl-beta-alanine ⇌ Acetate + beta-alanine | cytosol | - | BATRDET2_RS01520 or WP_003326767.1 | -
beta-Alanyl-CoA cmmonia-lyase | beta-Alanyl-CoA ⇌ H+ + Ammonium + acryloyl-CoA(4-) | cytosol | - | BATRDET2_RS13355 or WP_003325089.1 | -
Beta-Aminopropion Aldehyde:NAD+ Oxidoreductase | beta-Aminopropion aldehyde + H2O + NAD+ → beta-alanine + 2 H+ + NADH | cytosol | - | WP_003326192.1 or BATRDET2_RS00945 or WP_003328354.1 or WP_003326441.1 or BATRDET2_RS18525 or BATRDET2_RS19740 or BATRDET2_RS07655 or WP_003327962.1 | -

Genes: BATRDET2_RS05975, WP_003327702.1, BATRDET2_RS05970, WP_003328354.1, WP_003326192.1, BATRDET2_RS00945, BATRDET2_RS19740, WP_003326441.1, BATRDET2_RS18525, WP_003327962.1, BATRDET2_RS07655, BATRDET2_RS15450, WP_003328886.1, WP_003327785.1, 720557.3.2021.peg, BATRDET2_RS13355, WP_003325089.1, WP_003325705.1, BATRDET2_RS00560, BATRDET2_RS01520, WP_003326767.1